Sulfur metabolism in Parabacteroides goldsteinii
Subsystem of 328812.163 (emmamglass/ProbioticsAndWomensHealth), a genome-scale metabolic model of Parabacteroides goldsteinii. It holds 7 reactions and 11 genes.
The model file names no subsystems; reactions are grouped by the subsystem or pathway that their identifiers have in BiGG, VMH, KEGG or MetaCyc, so a group may be only a fragment of its pathway.
Gene identifiers with a prefix, such as bag:Bcoa_2162, appear to be sequence matches in KEGG and can belong to other species.

- Alkanesulfonate + O2 + FMNH2 <-> RCHO + H2O + FMN + Sulfite in the cytosol. alkanesulfonate, reduced-FMN:oxygen oxidoreductase (EC 1.14.14.5), encoded by bag:Bcoa_2162 or pam:PANA_1376.
- 3-phosphoadenylylsulfate + trdrd <-> Adenosine 3-5-bisphosphate + H+ + Sulfite + trdox in the cytosol. Phosphoadenylyl-Sulfate Reductase (Thioredoxin) (EC 1.8.4.8), encoded by mev:Metev_1141 or mbar:MSBR2_0612.
- Decylubiquinone + 2 H2S2O3 <-> Decylubiquinol + Tetrathionate in the cytosol. thiosulfate:6-decylubiquinone oxidoreductase (EC 1.8.5.2), encoded by pdi:BDI_2645 or asc:ASAC_0882 or psac:PSM36_0317.
- H2O + 3-phosphoadenylylsulfate -> Phosphate + APS in the cytosol. 3'-Phospho-5'-Adenylyl Sulfate 3'-Phosphohydrolase (EC 3.1.3.7), encoded by parc:CI960_07880 or parc:CI960_06165.
- methanesulfonate + NADH + O2 + H+ -> H2O + NAD + Formaldehyde + Sulfite in the cytosol. Methanesulfonate,Nadh:Oxygen Oxidoreductase (EC 1.14.13.111), encoded by mbs:MRBBS_1308.
- H2O + Homocysteine -> NH3 + H+ + 2-Oxobutyrate + H2S in the cytosol. L-Homocysteine Hydrogen-Sulfide-Lyase (Deaminating; 2-Oxobutanoate-Forming) (EC 4.4.1.2), no gene assigned.
- 2 Cytochrome c3+ + H2S <-> S + H+ + 2 Cytochrome c2+ in the cytosol. hydrogen-sulfide:flavocytochrome c oxidoreductase (EC 1.8.2.3), encoded by thu:AC731_000095.